A KEGG organism pathway
Organism: Veillonella atypica (Prokaryotes > Bacteria > other Bacillota > Veillonella) (part 3 of 5)
Projected from a reference pathway through KEGG orthologs, so not all of it need apply to this organism.

## Reaction sequence 36 (genes listed for only part of it)
(1) UDP-N-acetyl-alpha-D-glucosamine <=> UDP-3-O-(3-hydroxytetradecanoyl)-N-acetylglucosamine. (3R)-3-Hydroxytetradecanoyl-[acyl-carrier protein] + UDP-N-acetyl-alpha-D-glucosamine <=> Acyl-carrier protein + UDP-3-O-(3-hydroxytetradecanoyl)-N-acetylglucosamine (R04567, EC 2.3.1.129). Catalysed by UDP-N-acetylglucosamine acyltransferase: B7L28_02770.
(2) UDP-3-O-(3-hydroxytetradecanoyl)-N-acetylglucosamine <=> UDP-3-O-(3-hydroxytetradecanoyl)-D-glucosamine. UDP-3-O-(3-hydroxytetradecanoyl)-N-acetylglucosamine + H2O <=> UDP-3-O-(3-hydroxytetradecanoyl)-D-glucosamine + Acetate (R04587, EC 3.5.1.108). Catalysed by UDP-3-O-[3-hydroxymyristoyl] N-acetylglucosamine deacetylase: B7L28_02760.
(3) UDP-3-O-(3-hydroxytetradecanoyl)-D-glucosamine <=> UDP-2,3-bis(3-hydroxytetradecanoyl)glucosamine. UDP-3-O-(3-hydroxytetradecanoyl)-D-glucosamine + (3R)-3-Hydroxytetradecanoyl-[acyl-carrier protein] <=> UDP-2,3-bis(3-hydroxytetradecanoyl)glucosamine + Acyl-carrier protein (R04550, EC 2.3.1.191). Catalysed by UDP-3-O-[3-hydroxymyristoyl] glucosamine N-acyltransferase: B7L28_02750.
(4) UDP-2,3-bis(3-hydroxytetradecanoyl)glucosamine <=> Lipid X. UDP-2,3-bis(3-hydroxytetradecanoyl)glucosamine + H2O <=> UMP + Lipid X (R04549, EC 3.6.1.54). Catalysed by UDP-2,3-diacylglucosamine hydrolase: B7L28_02775.
(5) UDP-2,3-bis(3-hydroxytetradecanoyl)glucosamine + Lipid X <=> Lipid A disaccharide. UDP-2,3-bis(3-hydroxytetradecanoyl)glucosamine + Lipid X <=> UDP + Lipid A disaccharide (R04606, EC 2.4.1.182). Catalysed by lipid-A-disaccharide synthase: B7L28_02780.
(6) Lipid A disaccharide <=> 2,3,2'3'-Tetrakis(3-hydroxytetradecanoyl)-D-glucosaminyl-1,6-beta-D-glucosamine 1,4'-bisphosphate. ATP + Lipid A disaccharide <=> ADP + 2,3,2'3'-Tetrakis(3-hydroxytetradecanoyl)-D-glucosaminyl-1,6-beta-D-glucosamine 1,4'-bisphosphate (R04657, EC 2.7.1.130). Catalysed by tetraacyldisaccharide 4'-kinase: B7L28_02795.
(7) 2,3,2'3'-Tetrakis(3-hydroxytetradecanoyl)-D-glucosaminyl-1,6-beta-D-glucosamine 1,4'-bisphosphate <=> 3-Deoxy-D-manno-octulosonyl-lipid IV(A). 2,3,2'3'-Tetrakis(3-hydroxytetradecanoyl)-D-glucosaminyl-1,6-beta-D-glucosamine 1,4'-bisphosphate + CMP-3-deoxy-D-manno-octulosonate <=> 3-Deoxy-D-manno-octulosonyl-lipid IV(A) + CMP (R04658, EC 2.4.99.12). Catalysed by 3-deoxy-D-manno-octulosonic-acid transferase: B7L28_02790.
(8) 3-Deoxy-D-manno-octulosonyl-lipid IV(A) <=> KDO2-lipid IVA. 3-Deoxy-D-manno-octulosonyl-lipid IV(A) + CMP-3-deoxy-D-manno-octulosonate <=> KDO2-lipid IVA + CMP (R05074, EC 2.4.99.13). Catalysed by 3-deoxy-D-manno-octulosonic-acid transferase: B7L28_02790.
(9) KDO2-lipid IVA <=> Lauroyl-KDO2-lipid IV(A). Reaction R05146. No gene is listed for this step.
(10) Lauroyl-KDO2-lipid IV(A) <=> KDO2-lipid A. Reaction R05075. No gene is listed for this step.

## Reaction sequence 37 (genes listed for only part of it)
(1) Uroporphyrinogen III <=> Precorrin 2. Reaction R03194 (B7L28_07200), as in step 1 of reaction sequence 2.
(2) Precorrin 2 <=> Precorrin 3A. S-Adenosyl-L-methionine + Precorrin 2 <=> S-Adenosyl-L-homocysteine + Precorrin 3A + H+ (R03948, EC 2.1.1.130). Catalysed by precorrin-2/cobalt-factor-2 C20-methyltransferase: B7L28_05585.
(3) Precorrin 3A <=> Precorrin 3B. Reaction R05217. No gene is listed for this step.
(4) Precorrin 3B <=> Precorrin 4. S-Adenosyl-L-methionine + Precorrin 3B <=> S-Adenosyl-L-homocysteine + Precorrin 4 (R05180, EC 2.1.1.131). Catalysed by precorrin-3B C17-methyltransferase / cobalt-factor III methyltransferase: B7L28_05655.
(5) Precorrin 4 <=> Precorrin 5. S-Adenosyl-L-methionine + Precorrin 4 <=> S-Adenosyl-L-homocysteine + Precorrin 5 (R05181, EC 2.1.1.133). Catalysed by precorrin-4/cobalt-precorrin-4 C11-methyltransferase: B7L28_05665.
(6) Precorrin 5 <=> Precorrin 6X. Reaction R05219. No gene is listed for this step.
(7) Precorrin 6X <=> Precorrin 6Y. Precorrin 6Y + NADP+ <=> Precorrin 6X + NADPH + H+ (R05150, EC 1.3.1.54). Catalysed by precorrin-6A/cobalt-precorrin-6A reductase: B7L28_05650.
(8) Precorrin 6Y <=> Precorrin 8X. Reaction R05149. No gene is listed for this step.
(9) Precorrin 8X <=> Hydrogenobyrinate (R05177, EC 5.4.99.61). Catalysed by precorrin-8X/cobalt-precorrin-8 methylmutase: B7L28_05645.
(10) Hydrogenobyrinate <=> Hydrogenobyrinate a,c diamide. Hydrogenobyrinate + 2 L-Glutamine + 2 ATP + 2 H2O <=> Hydrogenobyrinate a,c diamide + 2 Orthophosphate + 2 L-Glutamate + 2 ADP (R05224, EC 6.3.5.9). Catalysed by cobyrinic acid a,c-diamide synthase: B7L28_05580.
(11) Hydrogenobyrinate a,c diamide <=> Cob(II)yrinate a,c diamide. Hydrogenobyrinate a,c diamide + Cobalt ion + ATP + H2O <=> Cob(II)yrinate a,c diamide + Orthophosphate + ADP + H+ (R05227, EC 6.6.1.2). Catalysed by cobaltochelatase CobN: B7L28_00615.

## Reaction sequence 38 (genes listed for only part of it)
(1) beta-D-Glucose 6-phosphate <=> D-Glucono-1,5-lactone 6-phosphate. Reaction R02736 or R10907. No gene is listed for this step.
(2) D-Glucono-1,5-lactone 6-phosphate <=> 6-Phospho-D-gluconate. D-Glucono-1,5-lactone 6-phosphate + H2O <=> 6-Phospho-D-gluconate (R02035, EC 3.1.1.31). Catalysed by 6-phosphogluconolactonase: B7L28_07315.
(3) 6-Phospho-D-gluconate <=> D-Ribulose 5-phosphate. Reaction R01528 or R10221. No gene is listed for this step.
(4) D-Ribulose 5-phosphate <=> D-Xylulose 5-phosphate. Reaction R01529 (B7L28_04145), as in step 4 of reaction sequence 24.
(5) From the product of step 3: D-Ribulose 5-phosphate <=> D-Ribose 5-phosphate. Reaction R01056. No gene is listed for this step.
(6) D-Ribose 5-phosphate + D-Xylulose 5-phosphate <=> Sedoheptulose 7-phosphate + D-Glyceraldehyde 3-phosphate. Reaction R01641 (B7L28_03870, B7L28_03875), as in step 3 of reaction sequence 24.
(7) Sedoheptulose 7-phosphate + D-Glyceraldehyde 3-phosphate <=> D-Erythrose 4-phosphate + D-Fructose 6-phosphate. Reaction R08575 (B7L28_02670), as in step 2 of reaction sequence 24.
(8) D-Erythrose 4-phosphate + D-Xylulose 5-phosphate <=> D-Fructose 6-phosphate + D-Glyceraldehyde 3-phosphate. Reaction R01067 (B7L28_03870, B7L28_03875), as in step 1 of reaction sequence 24.
(9) D-Fructose 6-phosphate <=> alpha-D-Glucose 6-phosphate. Reaction R13199 (B7L28_03165), as in step 2 of reaction sequence 33.
(10) alpha-D-Glucose 6-phosphate <=> beta-D-Glucose 6-phosphate (R02739, EC 5.3.1.9). Catalysed by glucose-6-phosphate isomerase: B7L28_03165.

## Reaction sequence 39 (genes listed for only part of it)
(1) D-Glyceraldehyde 3-phosphate + Pyruvate <=> 1-Deoxy-D-xylulose 5-phosphate. Pyruvate + D-Glyceraldehyde 3-phosphate <=> 1-Deoxy-D-xylulose 5-phosphate + CO2 (R05636, EC 2.2.1.7). Catalysed by 1-deoxy-D-xylulose-5-phosphate synthase: B7L28_08240.
(2) 1-Deoxy-D-xylulose 5-phosphate <=> 2-C-Methyl-D-erythritol 4-phosphate. 2-C-Methyl-D-erythritol 4-phosphate + NADP+ <=> 1-Deoxy-D-xylulose 5-phosphate + NADPH + H+ (R05688, EC 1.1.1.267). Catalysed by 1-deoxy-D-xylulose-5-phosphate reductoisomerase: B7L28_04185.
(3) 2-C-Methyl-D-erythritol 4-phosphate <=> 4-(Cytidine 5'-diphospho)-2-C-methyl-D-erythritol. 2-C-Methyl-D-erythritol 4-phosphate + CTP <=> 4-(Cytidine 5'-diphospho)-2-C-methyl-D-erythritol + Diphosphate (R05633, EC 2.7.7.60). Catalysed by 2-C-methyl-D-erythritol 4-phosphate cytidylyltransferase / 2-C-methyl-D-erythritol 2,4-cyclodiphosphate synthase: B7L28_04975.
(4) 4-(Cytidine 5'-diphospho)-2-C-methyl-D-erythritol <=> 2-Phospho-4-(cytidine 5'-diphospho)-2-C-methyl-D-erythritol. 4-(Cytidine 5'-diphospho)-2-C-methyl-D-erythritol + ATP <=> 2-Phospho-4-(cytidine 5'-diphospho)-2-C-methyl-D-erythritol + ADP (R05634, EC 2.7.1.148). Catalysed by 4-diphosphocytidyl-2-C-methyl-D-erythritol kinase: B7L28_07900.
(5) 2-Phospho-4-(cytidine 5'-diphospho)-2-C-methyl-D-erythritol <=> 2-C-Methyl-D-erythritol 2,4-cyclodiphosphate. 2-Phospho-4-(cytidine 5'-diphospho)-2-C-methyl-D-erythritol <=> 2-C-Methyl-D-erythritol 2,4-cyclodiphosphate + CMP (R05637, EC 4.6.1.12). Catalysed by 2-C-methyl-D-erythritol 4-phosphate cytidylyltransferase / 2-C-methyl-D-erythritol 2,4-cyclodiphosphate synthase: B7L28_04975.
(6) 2-C-Methyl-D-erythritol 2,4-cyclodiphosphate <=> 1-Hydroxy-2-methyl-2-butenyl 4-diphosphate. 2-C-Methyl-D-erythritol 2,4-cyclodiphosphate + 2 Reduced ferredoxin <=> 1-Hydroxy-2-methyl-2-butenyl 4-diphosphate + H2O + 2 Oxidized ferredoxin (R08689, EC 1.17.7.1). Catalysed by (E)-4-hydroxy-3-methylbut-2-enyl-diphosphate synthase: B7L28_04195. Alternatively: 1-Hydroxy-2-methyl-2-butenyl 4-diphosphate + H2O + Oxidized flavodoxin <=> 2-C-Methyl-D-erythritol 2,4-cyclodiphosphate + Reduced flavodoxin (R10859, EC 1.17.7.3). Catalysed by (E)-4-hydroxy-3-methylbut-2-enyl-diphosphate synthase: B7L28_04195.
(7) 1-Hydroxy-2-methyl-2-butenyl 4-diphosphate <=> Isopentenyl diphosphate. Reaction R05884. No gene is listed for this step.
(8) Isopentenyl diphosphate <=> Dimethylallyl diphosphate. Reaction R01123. No gene is listed for this step.

## Reaction sequence 40 (genes listed for only part of it)
(1) Phosphoenolpyruvate + D-Erythrose 4-phosphate <=> 2-Dehydro-3-deoxy-D-arabino-heptonate 7-phosphate. Phosphoenolpyruvate + D-Erythrose 4-phosphate + H2O <=> 2-Dehydro-3-deoxy-D-arabino-heptonate 7-phosphate + Orthophosphate (R01826, EC 2.5.1.54). Catalysed by 3-deoxy-7-phosphoheptulonate synthase: B7L28_08310.
(2) 2-Dehydro-3-deoxy-D-arabino-heptonate 7-phosphate <=> 3-Dehydroquinate. 2-Dehydro-3-deoxy-D-arabino-heptonate 7-phosphate <=> 3-Dehydroquinate + Orthophosphate (R03083, EC 4.2.3.4). Catalysed by 3-dehydroquinate synthase: B7L28_08315.
(3) 3-Dehydroquinate <=> 3-Dehydroshikimate. 3-Dehydroquinate <=> 3-Dehydroshikimate + H2O (R03084, EC 4.2.1.10). Catalysed by 3-dehydroquinate dehydratase I: B7L28_08350.
(4) 3-Dehydroshikimate <=> Shikimate. Reaction R02413. No gene is listed for this step.
(5) Shikimate <=> Shikimate 3-phosphate. ATP + Shikimate <=> ADP + Shikimate 3-phosphate (R02412, EC 2.7.1.71). Catalysed by shikimate kinase: B7L28_03800, B7L28_05295.
(6) Shikimate 3-phosphate <=> 5-O-(1-Carboxyvinyl)-3-phosphoshikimate. Phosphoenolpyruvate + Shikimate 3-phosphate <=> Orthophosphate + 5-O-(1-Carboxyvinyl)-3-phosphoshikimate (R03460, EC 2.5.1.19). Catalysed by 3-phosphoshikimate 1-carboxyvinyltransferase: B7L28_08320.
(7) 5-O-(1-Carboxyvinyl)-3-phosphoshikimate <=> Chorismate. 5-O-(1-Carboxyvinyl)-3-phosphoshikimate <=> Chorismate + Orthophosphate (R01714, EC 4.2.3.5). Catalysed by chorismate synthase: B7L28_08325.

## Reaction sequence 41 (genes listed for only part of it)
(1) Malonyl-[acyl-carrier protein] <=> Malonyl-[acp] methyl ester. Reaction R09543. No gene is listed for this step.
(2) Malonyl-[acp] methyl ester <=> 3-Ketoglutaryl-[acp] methyl ester. Malonyl-[acp] methyl ester + Malonyl-[acyl-carrier protein] <=> 3-Ketoglutaryl-[acp] methyl ester + CO2 + Acyl-carrier protein (R10115, EC 2.3.1.179). Catalysed by 3-oxoacyl-[acyl-carrier-protein] synthase II: B7L28_03385.
(3) 3-Ketoglutaryl-[acp] methyl ester <=> 3-Hydroxyglutaryl-[acp] methyl ester. 3-Ketoglutaryl-[acp] methyl ester + NADPH + H+ <=> 3-Hydroxyglutaryl-[acp] methyl ester + NADP+ (R10116, EC 1.1.1.100). Catalysed by 3-oxoacyl-[acyl-carrier protein] reductase: B7L28_03370.
(4) 3-Hydroxyglutaryl-[acp] methyl ester <=> Enoylglutaryl-[acp] methyl ester. 3-Hydroxyglutaryl-[acp] methyl ester <=> Enoylglutaryl-[acp] methyl ester + H2O (R10117, EC 4.2.1.59). Catalysed by 3-hydroxyacyl-[acyl-carrier-protein] dehydratase: B7L28_02765.
(5) Enoylglutaryl-[acp] methyl ester <=> Glutaryl-[acp] methyl ester. Reaction R10118. No gene is listed for this step.
(6) Glutaryl-[acp] methyl ester <=> 3-Ketopimeloyl-[acp] methyl ester. Glutaryl-[acp] methyl ester + Malonyl-[acyl-carrier protein] <=> 3-Ketopimeloyl-[acp] methyl ester + CO2 + Acyl-carrier protein (R10119, EC 2.3.1.179). Catalysed by 3-oxoacyl-[acyl-carrier-protein] synthase II: B7L28_03385.
(7) 3-Ketopimeloyl-[acp] methyl ester <=> 3-Hydroxypimeloyl-[acp] methyl ester. 3-Ketopimeloyl-[acp] methyl ester + NADPH + H+ <=> 3-Hydroxypimeloyl-[acp] methyl ester + NADP+ (R10120, EC 1.1.1.100). Catalysed by 3-oxoacyl-[acyl-carrier protein] reductase: B7L28_03370.
(8) 3-Hydroxypimeloyl-[acp] methyl ester <=> Enoylpimeloyl-[acp] methyl ester. 3-Hydroxypimeloyl-[acp] methyl ester <=> Enoylpimeloyl-[acp] methyl ester + H2O (R10121, EC 4.2.1.59). Catalysed by 3-hydroxyacyl-[acyl-carrier-protein] dehydratase: B7L28_02765.
(9) Enoylpimeloyl-[acp] methyl ester <=> Pimeloyl-[acyl-carrier protein] methyl ester. Reaction R10122. No gene is listed for this step.
(10) Pimeloyl-[acyl-carrier protein] methyl ester <=> Pimeloyl-[acyl-carrier protein]. Reaction R09725. No gene is listed for this step.

## Reaction sequence 42 (genes listed for only part of it)
(1) CO2 <=> CO. CO + H2O + 2 Oxidized ferredoxin <=> CO2 + 2 Reduced ferredoxin + 2 H+ (R07157, EC 1.2.7.4). Catalysed by anaerobic carbon-monoxide dehydrogenase catalytic subunit: B7L28_00930.
(2) From the substrate of step 1: CO2 <=> Formate. Reaction R00134 or R12754. No gene is listed for this step.
(3) Formate + Tetrahydrofolate <=> 10-Formyltetrahydrofolate. Reaction R00943 (B7L28_06450), as in step 4 of reaction sequence 23.
(4) 10-Formyltetrahydrofolate <=> 5,10-Methenyltetrahydrofolate. Reaction R01655 (B7L28_07745, B7L28_06445), as in step 3 of reaction sequence 23.
(5) 5,10-Methenyltetrahydrofolate <=> 5,10-Methylenetetrahydrofolate. Reaction R01220 (B7L28_07745), as in step 2 of reaction sequence 23.
(6) 5,10-Methylenetetrahydrofolate <=> 5-Methyltetrahydrofolate. 5-Methyltetrahydrofolate + NAD+ <=> 5,10-Methylenetetrahydrofolate + NADH + H+ (R07168, EC 1.5.1.54). Catalysed by methylenetetrahydrofolate reductase (NADH): B7L28_09395.
(7) CO + 5-Methyltetrahydrofolate => Tetrahydrofolate + Acetyl-CoA. Reaction R02289 then R08433 or R10243. No gene is listed for this step.

## Reaction sequence 43 (genes listed for only part of it)
(1) L-Glutamate <=> N-Acetyl-L-glutamate. Reaction R00259. No gene is listed for this step.
(2) N-Acetyl-L-glutamate <=> N-Acetyl-L-glutamate 5-phosphate. ATP + N-Acetyl-L-glutamate <=> ADP + N-Acetyl-L-glutamate 5-phosphate (R02649, EC 2.7.2.8). Catalysed by acetylglutamate kinase: B7L28_06600.
(3) N-Acetyl-L-glutamate 5-phosphate <=> N-Acetyl-L-glutamate 5-semialdehyde. N-Acetyl-L-glutamate 5-semialdehyde + Orthophosphate + NADP+ <=> N-Acetyl-L-glutamate 5-phosphate + NADPH + H+ (R03443, EC 1.2.1.38). Catalysed by N-acetyl-gamma-glutamyl-phosphate reductase: B7L28_06605.
(4) N-Acetyl-L-glutamate 5-semialdehyde <=> N-Acetylornithine. N-Acetylornithine + 2-Oxoglutarate <=> N-Acetyl-L-glutamate 5-semialdehyde + L-Glutamate (R02283, EC 2.6.1.11). Catalysed by acetylornithine/N-succinyldiaminopimelate aminotransferase: B7L28_06595.
(5) N-Acetylornithine + Carbamoyl phosphate <=> N-Acetyl-L-citrulline. Reaction R07245. No gene is listed for this step.
(6) N-Acetyl-L-citrulline <=> L-Citrulline. Reaction R09107. No gene is listed for this step.
(7) L-Citrulline + L-Aspartate <=> N-(L-Arginino)succinate. Reaction R01954 (B7L28_08090), as in step 2 of reaction sequence 28.
(8) N-(L-Arginino)succinate <=> L-Arginine + Fumarate. Reaction R01086 (B7L28_08085), as in step 3 of reaction sequence 28.

## Reaction sequence 44 (genes listed for only part of it)
(1) Ammonia <=> L-Glutamine. ATP + L-Glutamate + Ammonia <=> ADP + Orthophosphate + L-Glutamine (R00253, EC 6.3.1.2). Catalysed by glutamine synthetase: B7L28_04315.
(2) L-Glutamine <=> Carbamoyl phosphate. 2 ATP + L-Glutamine + HCO3- + H2O <=> 2 ADP + Orthophosphate + L-Glutamate + Carbamoyl phosphate (R00575, EC 6.3.5.5). Catalysed by carbamoyl-phosphate synthase large subunit: B7L28_00180; carbamoyl-phosphate synthase small subunit: B7L28_00175.
(3) Carbamoyl phosphate <=> L-Citrulline. Reaction R01398 (B7L28_06610), as in step 1 of reaction sequence 28.
(4) L-Citrulline <=> N-(L-Arginino)succinate. Reaction R01954 (B7L28_08090), as in step 2 of reaction sequence 28.
(5) N-(L-Arginino)succinate <=> L-Arginine. Reaction R01086 (B7L28_08085), as in step 3 of reaction sequence 28.
(6) L-Arginine <=> CO2 + Ammonia. Reaction R13308. No gene is listed for this step.

## Reaction sequence 45 (genes listed for only part of it)
(1) 2-Oxoglutarate + Enzyme N6-(lipoyl)lysine => [Dihydrolipoyllysine-residue succinyltransferase] S-succinyldihydrolipoyllysine. Reaction R00621 then R03316 or R01700. No gene is listed for this step.
(2) [Dihydrolipoyllysine-residue succinyltransferase] S-succinyldihydrolipoyllysine => Succinyl-CoA + Enzyme N6-(dihydrolipoyl)lysine. Reaction R02570. No gene is listed for this step.
(3) Enzyme N6-(dihydrolipoyl)lysine <=> Enzyme N6-(lipoyl)lysine. Reaction R07618. No gene is listed for this step.
  Alternative to steps 1-2: 2-Oxoglutarate <=> Succinyl-CoA. 2 Reduced ferredoxin + Succinyl-CoA + CO2 + 2 H+ <=> 2 Oxidized ferredoxin + 2-Oxoglutarate + CoA (R01197, EC 1.2.7.11, 1.2.7.3). Catalysed by 2-oxoglutarate/2-oxoacid ferredoxin oxidoreductase subunit alpha: B7L28_07430; 2-oxoglutarate/2-oxoacid ferredoxin oxidoreductase subunit beta: B7L28_07425.
(4) Succinyl-CoA <=> Succinate. Succinyl-CoA + Acetate <=> Acetyl-CoA + Succinate (R10343, EC 2.8.3.18). Catalysed by succinyl-CoA:acetate CoA-transferase: B7L28_06290.
(5) Succinate <=> Fumarate. Quinone + Succinate <=> Hydroquinone + Fumarate (R02164, EC 1.3.5.1). Catalysed by succinate dehydrogenase iron-sulfur subunit: B7L28_08780.
(6) Fumarate <=> (S)-Malate. (S)-Malate <=> Fumarate + H2O (R01082, EC 4.2.1.2). Catalysed by fumarate hydratase subunit alpha: B7L28_07795; fumarate hydratase subunit beta: B7L28_07790; fumarate hydratase, class II: B7L28_08575.
(7) (S)-Malate <=> Oxaloacetate. Reaction R00342 or R00361. No gene is listed for this step.

## Reaction sequence 46 (genes listed for only part of it)
(1) GTP <=> (8S)-3',8-Cyclo-7,8-dihydroguanosine 5'-triphosphate. GTP + S-Adenosyl-L-methionine + Reduced acceptor <=> (8S)-3',8-Cyclo-7,8-dihydroguanosine 5'-triphosphate + 5'-Deoxyadenosine + L-Methionine + Acceptor (R09394, EC 4.1.99.22). Catalysed by GTP 3',8-cyclase: B7L28_06430.
(2) (8S)-3',8-Cyclo-7,8-dihydroguanosine 5'-triphosphate <=> Precursor Z. (8S)-3',8-Cyclo-7,8-dihydroguanosine 5'-triphosphate + H2O <=> Precursor Z + Diphosphate (R11372, EC 4.6.1.17). Catalysed by cyclic pyranopterin monophosphate synthase: B7L28_06725.
(3) Precursor Z <=> Molybdopterin. Reaction R09395. No gene is listed for this step.
(4) Molybdopterin <=> Adenylated molybdopterin. ATP + Molybdopterin <=> Diphosphate + Adenylated molybdopterin (R09726, EC 2.7.7.75). Catalysed by molybdopterin adenylyltransferase: B7L28_02450.
(5) Adenylated molybdopterin <=> Molybdoenzyme molybdenum cofactor. Adenylated molybdopterin + Molybdate <=> Molybdoenzyme molybdenum cofactor + AMP + H2O (R09735, EC 2.10.1.1). Catalysed by molybdopterin molybdotransferase: B7L28_06490.

## Reaction sequence 47 (genes listed for only part of it)
(1) AMP <=> IMP. Reaction R00181. No gene is listed for this step.
(2) IMP <=> Inosine. IMP + H2O <=> Inosine + Orthophosphate (R01126, EC 3.1.3.5). Catalysed by 5'/3'-nucleotidase: B7L28_05140.
(3) From the substrate of step 1: AMP <=> Adenosine. AMP + H2O <=> Adenosine + Orthophosphate (R00183, EC 3.1.3.5). Catalysed by 5'/3'-nucleotidase: B7L28_05140.
(4) Adenosine <=> Inosine. Adenosine + H2O <=> Inosine + Ammonia (R01560, EC 3.5.4.4). Catalysed by purine-nucleoside/S-methyl-5'-thioadenosine phosphorylase / adenosine deaminase: B7L28_07240.
(5) Inosine <=> Hypoxanthine. Inosine + Orthophosphate <=> Hypoxanthine + alpha-D-Ribose 1-phosphate (R01863, EC 2.4.2.1). Catalysed by purine-nucleoside/S-methyl-5'-thioadenosine phosphorylase / adenosine deaminase: B7L28_07240.
(6) Hypoxanthine <=> Xanthine. Reaction R01768 or R01769. No gene is listed for this step.
(7) Xanthine <=> Urate. Reaction R02103 or R02107. No gene is listed for this step.

## Reaction sequence 48
(1) Chorismate <=> Prephenate (R01715, EC 5.4.99.5). Catalysed by chorismate mutase: B7L28_04355; chorismate mutase / prephenate dehydratase: B7L28_08330.
(2) Prephenate <=> Phenylpyruvate. Prephenate <=> Phenylpyruvate + H2O + CO2 (R01373, EC 4.2.1.51). Catalysed by chorismate mutase / prephenate dehydratase: B7L28_08330.
(3) Phenylpyruvate <=> L-Phenylalanine. L-Phenylalanine + 2-Oxoglutarate <=> Phenylpyruvate + L-Glutamate (R00694, EC 2.6.1.1, 2.6.1.9). Catalysed by aspartate aminotransferase: B7L28_00630; histidinol-phosphate aminotransferase: B7L28_01285.

## Reaction sequence 49
(1) Dimethylallyl diphosphate + Isopentenyl diphosphate <=> Geranyl diphosphate. Dimethylallyl diphosphate + Isopentenyl diphosphate <=> Diphosphate + Geranyl diphosphate (R01658, EC 2.5.1.1). Catalysed by geranylgeranyl diphosphate synthase, type II: B7L28_04470.
(2) Geranyl diphosphate + Isopentenyl diphosphate <=> trans,trans-Farnesyl diphosphate. Geranyl diphosphate + Isopentenyl diphosphate <=> Diphosphate + trans,trans-Farnesyl diphosphate (R02003, EC 2.5.1.10). Catalysed by geranylgeranyl diphosphate synthase, type II: B7L28_04470.
(3) trans,trans-Farnesyl diphosphate + Isopentenyl diphosphate <=> Geranylgeranyl diphosphate. trans,trans-Farnesyl diphosphate + Isopentenyl diphosphate <=> Diphosphate + Geranylgeranyl diphosphate (R02061, EC 2.5.1.29). Catalysed by geranylgeranyl diphosphate synthase, type II: B7L28_04470.

## Reaction sequence 50 (genes listed for only part of it)
(1) L-Arginine <=> Agmatine. L-Arginine <=> Agmatine + CO2 (R00566, EC 4.1.1.19). Catalysed by arginine decarboxylase: B7L28_02935.
(2) Agmatine <=> Putrescine. Reaction R01157. No gene is listed for this step.
(3) New starting compound: S-Adenosyl-L-methionine <=> S-Adenosylmethioninamine. S-Adenosyl-L-methionine + H+ <=> S-Adenosylmethioninamine + CO2 (R00178, EC 4.1.1.50). Catalysed by S-adenosylmethionine decarboxylase: B7L28_02315, B7L28_05010.
(4) S-Adenosylmethioninamine + Putrescine <=> Spermidine. S-Adenosylmethioninamine + Putrescine <=> 5'-Methylthioadenosine + Spermidine (R01920, EC 2.5.1.16). Catalysed by spermidine synthase: B7L28_06915.

## Reaction sequence 51 (genes listed for only part of it)
(1) Pyruvate <=> (R)-2-Methylmalate. Reaction R07399. No gene is listed for this step.
(2) (R)-2-Methylmalate <=> 2-Methylmaleate. (R)-2-Methylmalate <=> 2-Methylmaleate + H2O (R03896, EC 4.2.1.35). Catalysed by 3-isopropylmalate/(R)-2-methylmalate dehydratase large subunit: B7L28_00740; 3-isopropylmalate/(R)-2-methylmalate dehydratase small subunit: leuD.
(3) 2-Methylmaleate <=> D-erythro-3-Methylmalate. 2-Methylmaleate + H2O <=> D-erythro-3-Methylmalate (R03898, EC 4.2.1.35). Catalysed by 3-isopropylmalate/(R)-2-methylmalate dehydratase large subunit: B7L28_00740; 3-isopropylmalate/(R)-2-methylmalate dehydratase small subunit: leuD.
(4) D-erythro-3-Methylmalate <=> 2-Oxobutanoate. 2-Oxobutanoate + CO2 + NADH + H+ <=> D-erythro-3-Methylmalate + NAD+ (R00994, EC 1.1.1.85). Catalysed by 3-isopropylmalate dehydrogenase: B7L28_00750.

## Reaction sequence 52 (genes listed for only part of it)
(1) Acetyl-CoA <=> Malonyl-CoA. Reaction R00742. No gene is listed for this step.
(2) Malonyl-CoA <=> Malonyl-[acyl-carrier protein]. Malonyl-CoA + Acyl-carrier protein <=> CoA + Malonyl-[acyl-carrier protein] (R01626, EC 2.3.1.39). Catalysed by [acyl-carrier-protein] S-malonyltransferase: B7L28_03365.
(3) From the substrate of step 1: Acetyl-CoA <=> Acetyl-[acyl-carrier protein]. Reaction R01624. No gene is listed for this step.
(4) Acetyl-[acyl-carrier protein] + Malonyl-[acyl-carrier protein] <=> Acetoacetyl-[acp]. Reaction R04355 (B7L28_03385), as in step 1 of reaction sequence 1.
  Alternative to steps 3-4: Acetyl-CoA + Malonyl-[acyl-carrier protein] <=> Acetoacetyl-[acp]. Acetyl-CoA + Malonyl-[acyl-carrier protein] <=> Acetoacetyl-[acp] + CoA + CO2 (R10707, EC 2.3.1.180). Catalysed by 3-oxoacyl-[acyl-carrier-protein] synthase III: B7L28_03355.

## Reaction sequence 53 (genes listed for only part of it)
(1) 5-(2-Hydroxyethyl)-4-methylthiazole <=> 4-Methyl-5-(2-phosphooxyethyl)thiazole. ATP + 5-(2-Hydroxyethyl)-4-methylthiazole <=> ADP + 4-Methyl-5-(2-phosphooxyethyl)thiazole (R04448, EC 2.7.1.50). Catalysed by hydroxyethylthiazole kinase: B7L28_01725.
(2) New starting compound: 4-Amino-5-hydroxymethyl-2-methylpyrimidine <=> 4-Amino-2-methyl-5-(phosphooxymethyl)pyrimidine. ATP + 4-Amino-5-hydroxymethyl-2-methylpyrimidine <=> ADP + 4-Amino-2-methyl-5-(phosphooxymethyl)pyrimidine (R03471, EC 2.7.1.49). Catalysed by hydroxymethylpyrimidine/phosphomethylpyrimidine kinase: B7L28_01720.
(3) 4-Amino-2-methyl-5-(phosphooxymethyl)pyrimidine <=> 4-Amino-5-hydroxymethyl-2-methylpyrimidine diphosphate. ATP + 4-Amino-2-methyl-5-(phosphooxymethyl)pyrimidine <=> ADP + 4-Amino-5-hydroxymethyl-2-methylpyrimidine diphosphate (R04509, EC 2.7.4.7). Catalysed by hydroxymethylpyrimidine/phosphomethylpyrimidine kinase: B7L28_01720.
(4) 4-Amino-5-hydroxymethyl-2-methylpyrimidine diphosphate + 4-Methyl-5-(2-phosphooxyethyl)thiazole <=> Thiamin monophosphate. Reaction R03223. No gene is listed for this step.

## Reaction sequence 54 (genes listed for only part of it)
(1) L-Methionine <=> S-Adenosyl-L-methionine. Orthophosphate + Diphosphate + S-Adenosyl-L-methionine <=> ATP + L-Methionine + H2O (R00177, EC 2.5.1.6). Catalysed by S-adenosylmethionine synthetase: B7L28_04095.
(2) S-Adenosyl-L-methionine <=> S-Adenosyl-L-homocysteine. Reaction R04858. No gene is listed for this step.
(3) S-Adenosyl-L-homocysteine <=> L-Homocysteine. S-Adenosyl-L-homocysteine + H2O <=> Adenosine + L-Homocysteine (R00192, EC 3.13.2.1). Catalysed by adenosylhomocysteinase: B7L28_04575.
(4) L-Serine + L-Homocysteine <=> L-Cystathionine. Reaction R01290. No gene is listed for this step.

## Reaction sequence 55 (genes listed for only part of it)
(1) Propanoyl-CoA <=> (S)-Methylmalonyl-CoA. Reaction R01859. No gene is listed for this step.
(2) (S)-Methylmalonyl-CoA <=> (R)-Methylmalonyl-CoA. (R)-Methylmalonyl-CoA <=> (S)-Methylmalonyl-CoA (R02765, EC 5.1.99.1). Catalysed by methylmalonyl-CoA/ethylmalonyl-CoA epimerase: B7L28_06270.
(3) (R)-Methylmalonyl-CoA <=> Succinyl-CoA (R00833, EC 5.4.99.2). Catalysed by methylmalonyl-CoA mutase: B7L28_09040, B7L28_09045; methylmalonyl-CoA mutase, N-terminal domain: B7L28_06285; methylmalonyl-CoA mutase, C-terminal domain: B7L28_06280.

## Reaction sequence 56 (genes listed for only part of it)
(1) alpha-D-Glucose <=> alpha-D-Glucose 6-phosphate. Reaction R01786 or R02189. No gene is listed for this step.
(2) alpha-D-Glucose 6-phosphate <=> D-Glucose 1-phosphate. D-Glucose 1-phosphate <=> alpha-D-Glucose 6-phosphate (R00959, EC 5.4.2.2). Catalysed by phosphoglucomutase: B7L28_07890.
(3) D-Glucose 1-phosphate <=> UDP-glucose. UTP + D-Glucose 1-phosphate <=> Diphosphate + UDP-glucose (R00289, EC 2.7.7.9). Catalysed by UTP--glucose-1-phosphate uridylyltransferase: B7L28_03125.

## Reaction sequence 57 (genes listed for only part of it)
(1) Nitrate <=> Nitrite. Nitrite + Acceptor + H2O <=> Nitrate + Reduced acceptor (R00798, EC 1.7.99.-). Catalysed by nitrate reductase / nitrite oxidoreductase, alpha subunit: B7L28_00955; nitrate reductase / nitrite oxidoreductase, beta subunit: B7L28_00960; nitrate reductase gamma subunit: B7L28_00970. Alternatively: Nitrate + Hydroquinone <=> Nitrite + Quinone + H2O (R09497, EC 1.7.5.1). Catalysed by nitrate reductase / nitrite oxidoreductase, alpha subunit: B7L28_00955; nitrate reductase / nitrite oxidoreductase, beta subunit: B7L28_00960; nitrate reductase gamma subunit: B7L28_00970.
(2) Nitrite <=> Ammonia. Reaction R00787 or R05712. No gene is listed for this step.

## Reaction sequence 58 (genes listed for only part of it)
(1) GMP <=> Guanosine. GMP + H2O <=> Guanosine + Orthophosphate (R01227, EC 3.1.3.5). Catalysed by 5'/3'-nucleotidase: B7L28_05140.
(2) Guanosine <=> Guanine. Guanosine + Orthophosphate <=> Guanine + alpha-D-Ribose 1-phosphate (R02147, EC 2.4.2.1). Catalysed by purine-nucleoside/S-methyl-5'-thioadenosine phosphorylase / adenosine deaminase: B7L28_07240.
(3) Guanine <=> Xanthine. Reaction R01676. No gene is listed for this step.
(4) Xanthine <=> Urate. Reaction R02103 or R02107. No gene is listed for this step.

## Reaction sequence 59 (genes listed for only part of it)
(1) Sedoheptulose 7-phosphate <=> D-glycero-alpha-D-manno-Heptose 7-phosphate (R09769, EC 5.3.1.28). Catalysed by D-sedoheptulose 7-phosphate isomerase: B7L28_03600.
(2) D-glycero-alpha-D-manno-Heptose 7-phosphate <=> D-glycero-alpha-D-manno-Heptose 1,7-bisphosphate. Reaction R09770. No gene is listed for this step.
(3) D-glycero-alpha-D-manno-Heptose 1,7-bisphosphate <=> D-glycero-alpha-D-manno-Heptose 1-phosphate. D-glycero-alpha-D-manno-Heptose 1,7-bisphosphate + H2O <=> D-glycero-alpha-D-manno-Heptose 1-phosphate + Orthophosphate (R09771, EC 3.1.3.83). Catalysed by D-glycero-D-manno-heptose 1,7-bisphosphate phosphatase: B7L28_03615.
(4) D-glycero-alpha-D-manno-Heptose 1-phosphate <=> GDP-D-glycero-alpha-D-manno-heptose. Reaction R09772. No gene is listed for this step.

## Further reactions
  3-Oxopropanoate <=> 3-Hydroxypropanoate. 3-Hydroxypropanoate + NADP+ <=> 3-Oxopropanoate + NADPH + H+ (R09289, EC 1.1.1.-). Catalysed by 3-hydroxy acid dehydrogenase / malonic semialdehyde reductase: B7L28_00670.
  2-Hydroxymuconate <=> gamma-Oxalocrotonate (R03966, EC 5.3.2.6). Catalysed by 4-oxalocrotonate tautomerase: B7L28_05170.
  2-Hydroxy-5-methyl-cis,cis-muconate <=> 2-Oxo-5-methyl-cis-muconate (R05389, EC 5.3.2.6). Catalysed by 4-oxalocrotonate tautomerase: B7L28_05170.
  Acetyl-CoA <=> Pyruvate. 2 Reduced ferredoxin + Acetyl-CoA + CO2 + 2 H+ <=> 2 Oxidized ferredoxin + Pyruvate + CoA (R01196, EC 1.2.7.1, 1.2.7.11). Catalysed by 2-oxoglutarate/2-oxoacid ferredoxin oxidoreductase subunit alpha: B7L28_07430; 2-oxoglutarate/2-oxoacid ferredoxin oxidoreductase subunit beta: B7L28_07425; pyruvate-ferredoxin/flavodoxin oxidoreductase: B7L28_07045.
  Acetyl-CoA <=> Pyruvate. Pyruvate + CoA + Oxidized flavodoxin <=> Acetyl-CoA + CO2 + Reduced flavodoxin (R10866, EC 1.2.8.1). Catalysed by pyruvate-ferredoxin/flavodoxin oxidoreductase: B7L28_07045.
  Pyruvate <=> Phosphoenolpyruvate. ATP + Pyruvate + H2O <=> AMP + Phosphoenolpyruvate + Orthophosphate (R00199, EC 2.7.9.2). Catalysed by pyruvate, water dikinase: B7L28_05200.

This pathway is Metabolic pathways - Veillonella atypica.
KEGG pathway vat01100
